A KEGG organism pathway
Organism: Anopheles coustani (Eukaryotes > Animals > Insects > Diptera)
Genes are placed on KEGG's reference pathway by orthology. The organism may not use every step.
Only part of this genome's gene assignments is listed here. (part 4 of 8)

Reaction sequence 59 (genes listed for only part of it)
2. 2-Phosphoglycolate <=> Glycolate. 2-Phosphoglycolate + H2O <=> Glycolate + Orthophosphate (R01334, EC 3.1.3.18). Catalysed by phosphoglycolate phosphatase: 131259936.
3. Glycolate + Oxygen <=> Glyoxylate + Hydrogen peroxide. Reaction R00475.
4. Hydrogen peroxide => Oxygen. 2 Hydrogen peroxide <=> Oxygen + 2 H2O (R00009, EC 1.11.1.6). Catalysed by catalase: 131266340.
5. From the product of step 3: Glyoxylate + L-Glutamate <=> 2-Oxoglutarate + Glycine. Glycine + 2-Oxoglutarate <=> Glyoxylate + L-Glutamate (R00372, EC 2.6.1.44). Catalysed by alanine-glyoxylate transaminase / (R)-3-amino-2-methylpropionate-pyruvate transaminase: 131270596; alanine-glyoxylate transaminase / serine-glyoxylate transaminase / serine-pyruvate transaminase: 131271236.
Alternative to step 5: Glyoxylate <=> Glycine. L-Alanine + Glyoxylate <=> Pyruvate + Glycine (R00369, EC 2.6.1.44). Catalysed by alanine-glyoxylate transaminase / (R)-3-amino-2-methylpropionate-pyruvate transaminase: 131270596; alanine-glyoxylate transaminase / serine-glyoxylate transaminase / serine-pyruvate transaminase: 131271236.
6. Glycine <=> L-Serine. Reaction R00945 (Shmt), as in step 1 of reaction sequence 20.
7. L-Serine + Glyoxylate <=> Hydroxypyruvate + Glycine (R00588, EC 2.6.1.45). Catalysed by alanine-glyoxylate transaminase / serine-glyoxylate transaminase / serine-pyruvate transaminase: 131271236.
8. Hydroxypyruvate <=> D-Glycerate. Reaction R01388 or R01392.
9. D-Glycerate <=> 3-Phospho-D-glycerate. Reaction R01514.
10. From the product of step 7: Glycine <=> Ammonia. Reaction R01221 (131260130, 131260065, 131271869, ppl), as in step 4 of reaction sequence 25.

Reaction sequence 60 (genes listed for only part of it)
1. Heparan sulfate <=> (GlcA)2 (GlcN)1 (GlcNAc)1 (LIdoA)1 (S)4. Reaction R07811.
2. (GlcA)2 (GlcN)1 (GlcNAc)1 (LIdoA)1 (S)4 <=> (GlcA)2 (GlcN)1 (GlcNAc)1 (LIdoA)1 (S)3. G13034 + H2O <=> G13035 + Sulfate (R07812, EC 3.1.6.13). Catalysed by iduronate 2-sulfatase: Ids (131266820).
3. (GlcA)2 (GlcN)1 (GlcNAc)1 (LIdoA)1 (S)3 <=> (GlcA)2 (GlcN)1 (GlcNAc)1 (S)3. G13035 + H2O <=> G13036 + L-Iduronic acid (R07813, EC 3.2.1.76). Catalysed by L-iduronidase: 131271780.
4. (GlcA)2 (GlcN)1 (GlcNAc)1 (S)3 <=> (GlcA)2 (GlcN)1 (GlcNAc)1 (S)2. G13036 + H2O <=> G13037 + Sulfate (R07814, EC 3.10.1.1). Catalysed by N-sulfoglucosamine sulfohydrolase: Sgsh (131272525).
5. (GlcA)2 (GlcN)1 (GlcNAc)1 (S)2 <=> (GlcA)2 (GlcNAc)2 (S)2. Reaction R07815.
6. (GlcA)2 (GlcNAc)2 (S)2 <=> (GlcA)2 (GlcNAc)1 (S)2. G13038 + H2O <=> G13039 + N-Acetyl-D-glucosamine (R07816, EC 3.2.1.50). Catalysed by alpha-N-acetylglucosaminidase: Naglu (131270471).
7. (GlcA)2 (GlcNAc)1 (S)2 <=> (GlcA)2 (GlcNAc)1 (S)1. Reaction R07817.
8. (GlcA)2 (GlcNAc)1 (S)1 <=> (GlcA)1 (GlcNAc)1 (S)1. G13040 + H2O <=> G09660 + D-Glucuronate (R07818, EC 3.2.1.31). Catalysed by beta-glucuronidase: 131260832.
9. (GlcA)1 (GlcNAc)1 (S)1 <=> (GlcA)1 (GlcNAc)1. G09660 + H2O <=> G02632 + Sulfate (R07819, EC 3.1.6.14). Catalysed by N-acetylglucosamine-6-sulfatase: 131262533.

Reaction sequence 61 (genes listed for only part of it)
1. (25S)-3alpha,7alpha,12alpha-Trihydroxy-5beta-cholestan-26-oyl-CoA <=> (24E)-3alpha,7alpha,12alpha-Trihydroxy-5beta-cholest-24-enoyl-CoA. Reaction R08735.
2. (24E)-3alpha,7alpha,12alpha-Trihydroxy-5beta-cholest-24-enoyl-CoA <=> (24R,25R)-3alpha,7alpha,12alpha,24-Tetrahydroxy-5beta-cholestanoyl-CoA. (24R,25R)-3alpha,7alpha,12alpha,24-Tetrahydroxy-5beta-cholestanoyl-CoA <=> (24E)-3alpha,7alpha,12alpha-Trihydroxy-5beta-cholest-24-enoyl-CoA + H2O (R04813, EC 4.2.1.107). Catalysed by (3R)-3-hydroxyacyl-CoA dehydrogenase / 3a,7a,12a-trihydroxy-5b-cholest-24-enoyl-CoA hydratase / enoyl-CoA hydratase 2: 131267294.
3. (24R,25R)-3alpha,7alpha,12alpha,24-Tetrahydroxy-5beta-cholestanoyl-CoA <=> 3alpha,7alpha,12alpha-Trihydroxy-5beta-24-oxocholestanoyl-CoA. (24R,25R)-3alpha,7alpha,12alpha,24-Tetrahydroxy-5beta-cholestanoyl-CoA + NAD+ <=> 3alpha,7alpha,12alpha-Trihydroxy-5beta-24-oxocholestanoyl-CoA + NADH + H+ (R04812, EC 1.1.1.-). Catalysed by (3R)-3-hydroxyacyl-CoA dehydrogenase / 3a,7a,12a-trihydroxy-5b-cholest-24-enoyl-CoA hydratase / enoyl-CoA hydratase 2: 131267294.
4. 3alpha,7alpha,12alpha-Trihydroxy-5beta-24-oxocholestanoyl-CoA <=> Choloyl-CoA. Propanoyl-CoA + Choloyl-CoA <=> CoA + 3alpha,7alpha,12alpha-Trihydroxy-5beta-24-oxocholestanoyl-CoA (R03719, EC 2.3.1.176). Catalysed by sterol carrier protein 2: ScpX.
5. New starting compound: (25S)-3alpha,7alpha-Dihydroxy-5beta-cholestanoyl-CoA <=> (24E)-3alpha,7alpha-Dihydroxy-5beta-cholest-24-enoyl-CoA. Reaction R08740.
6. (24E)-3alpha,7alpha-Dihydroxy-5beta-cholest-24-enoyl-CoA <=> (24R,25R)-3alpha,7alpha,24-Trihydroxy-5beta-cholestanoyl-CoA. (24E)-3alpha,7alpha-Dihydroxy-5beta-cholest-24-enoyl-CoA + H2O <=> (24R,25R)-3alpha,7alpha,24-Trihydroxy-5beta-cholestanoyl-CoA (R04809, EC 4.2.1.107). Catalysed by (3R)-3-hydroxyacyl-CoA dehydrogenase / 3a,7a,12a-trihydroxy-5b-cholest-24-enoyl-CoA hydratase / enoyl-CoA hydratase 2: 131267294.
7. (24R,25R)-3alpha,7alpha,24-Trihydroxy-5beta-cholestanoyl-CoA <=> 3alpha,7alpha-Dihydroxy-5beta-24-oxocholestanoyl-CoA. (24R,25R)-3alpha,7alpha,24-Trihydroxy-5beta-cholestanoyl-CoA + NAD+ <=> 3alpha,7alpha-Dihydroxy-5beta-24-oxocholestanoyl-CoA + NADH + H+ (R04810, EC 1.1.1.-). Catalysed by (3R)-3-hydroxyacyl-CoA dehydrogenase / 3a,7a,12a-trihydroxy-5b-cholest-24-enoyl-CoA hydratase / enoyl-CoA hydratase 2: 131267294.
8. 3alpha,7alpha-Dihydroxy-5beta-24-oxocholestanoyl-CoA <=> Chenodeoxycholoyl-CoA. Propanoyl-CoA + Chenodeoxycholoyl-CoA <=> CoA + 3alpha,7alpha-Dihydroxy-5beta-24-oxocholestanoyl-CoA (R04811, EC 2.3.1.176). Catalysed by sterol carrier protein 2: ScpX.

Reaction sequence 62 (genes listed for only part of it)
1. L-Glutamyl-tRNA(Glu) <=> (S)-4-Amino-5-oxopentanoate. Reaction R04109.
2. (S)-4-Amino-5-oxopentanoate <=> 5-Aminolevulinate. Reaction R02272.
3. 5-Aminolevulinate <=> Porphobilinogen. Reaction R00036 (131272287), as in step 2 of reaction sequence 10.
4. Porphobilinogen <=> Hydroxymethylbilane. Reaction R00084 (l(3)02640), as in step 3 of reaction sequence 10.
5. Hydroxymethylbilane <=> Uroporphyrinogen III. Reaction R03165 (Uros1), as in step 4 of reaction sequence 10.
6. Uroporphyrinogen III <=> Coproporphyrinogen III. Reaction R03197 (Urod), as in step 5 of reaction sequence 10.
7. Coproporphyrinogen III <=> Coproporphyrin III. Coproporphyrinogen III + 3 Oxygen <=> Coproporphyrin III + 3 Hydrogen peroxide (R04178, EC 1.3.3.15). Catalysed by protoporphyrinogen/coproporphyrinogen III oxidase: Ppox.
8. Coproporphyrin III <=> Fe-coproporphyrin III. Fe-coproporphyrin III + 2 H+ <=> Coproporphyrin III + Fe2+ (R11329, EC 4.99.1.9). Catalysed by protoporphyrin/coproporphyrin ferrochelatase: FeCH.
9. Fe-coproporphyrin III <=> Heme. Reaction R11522.

Reaction sequence 63 (genes listed for only part of it)
1. (GlcNAc)3 (Man)5 (Asn)1 <=> (GlcNAc)3 (Man)3 (Asn)1. G00013 + 2 H2O <=> G00014 + 2 alpha-D-Mannose (R05984, EC 3.2.1.114). Catalysed by alpha-mannosidase II: alpha-Man-IIa (131260710).
2. (GlcNAc)3 (Man)3 (Asn)1 <=> (GlcNAc)4 (Man)3 (Asn)1. UDP-N-acetyl-D-glucosamine + G00014 <=> UDP + G00015 (R05985, EC 2.4.1.143). Catalysed by alpha-1,6-mannosyl-glycoprotein beta-1,2-N-acetylglucosaminyltransferase: Mgat2 (131272145).
3. (GlcNAc)4 (Man)3 (Asn)1 <=> (GlcNAc)5 (Man)3 (Asn)1. UDP-N-acetyl-D-glucosamine + G00015 <=> UDP + G00019 (R05986, EC 2.4.1.144). Catalysed by beta-1,4-mannosyl-glycoprotein beta-1,4-N-acetylglucosaminyltransferase: 131266550.
4. From the product of step 2: (GlcNAc)4 (Man)3 (Asn)1 <=> (GlcNAc)5 (Man)3 (Asn)1. UDP-N-acetyl-D-glucosamine + G00015 <=> UDP + G00020 (R05987, EC 2.4.1.145). Catalysed by alpha-1,3-mannosylglycoprotein beta-1,4-N-acetylglucosaminyltransferase A/B: Mgat4a (131262664).
5. (GlcNAc)5 (Man)3 (Asn)1 <=> (GlcNAc)6 (Man)3 (Asn)1. Reaction R05991.
6. (GlcNAc)6 (Man)3 (Asn)1 <=> (GlcNAc)7 (Man)3 (Asn)1. Reaction R05992.
7. From the product of step 2: (GlcNAc)4 (Man)3 (Asn)1 <=> Core fucose. GDP-L-fucose + G00015 <=> GDP + Core fucose (R05988, EC 2.4.1.68). Catalysed by glycoprotein 6-alpha-L-fucosyltransferase: FucT6 (131260985).
8. Core fucose <=> (Gal)2 (GlcNAc)4 (LFuc)1 (Man)3 (Asn)1. Reaction R05989.
9. (Gal)2 (GlcNAc)4 (LFuc)1 (Man)3 (Asn)1 <=> DS 3. Reaction R05990.

Reaction sequence 64 (genes listed for only part of it)
1. L-Tryptophan <=> L-Formylkynurenine. L-Tryptophan + Oxygen <=> L-Formylkynurenine (R00678, EC 1.13.11.11). Catalysed by tryptophan 2,3-dioxygenase: vermilion (131259208).
2. L-Formylkynurenine <=> L-Kynurenine. L-Formylkynurenine + H2O <=> Formate + L-Kynurenine (R01959, EC 3.5.1.9). Catalysed by arylformamidase: 131267463.
3. L-Kynurenine <=> 3-Hydroxy-L-kynurenine. L-Kynurenine + Oxygen + NADPH + H+ <=> 3-Hydroxy-L-kynurenine + NADP+ + H2O (R01960, EC 1.14.13.9). Catalysed by kynurenine 3-monooxygenase: cn (131267211).
4. 3-Hydroxy-L-kynurenine <=> 3-Hydroxyanthranilate. Reaction R02668.
5. 3-Hydroxyanthranilate <=> 2-Amino-3-carboxymuconate semialdehyde. Reaction R02665.
6. 2-Amino-3-carboxymuconate semialdehyde <=> Quinolinate. Quinolinate + H2O <=> 2-Amino-3-carboxymuconate semialdehyde (R04293). Non-enzymatic.
7. Quinolinate <=> Nicotinate D-ribonucleotide. Reaction R03348.
8. Nicotinate D-ribonucleotide <=> Deamino-NAD+. ATP + Nicotinate D-ribonucleotide <=> Diphosphate + Deamino-NAD+ (R03005, EC 2.7.7.1, 2.7.7.18). Catalysed by nicotinamide mononucleotide adenylyltransferase: Nmnat (131262892).
9. Deamino-NAD+ <=> NAD+. ATP + Deamino-NAD+ + L-Glutamine + H2O <=> AMP + Diphosphate + NAD+ + L-Glutamate (R00257, EC 6.3.5.1). Catalysed by NAD+ synthase (glutamine-hydrolysing): Nadsyn (131269716).

Reaction sequence 65 (genes listed for only part of it)
1. IMP <=> Xanthosine 5'-phosphate. IMP + NAD+ + H2O <=> Xanthosine 5'-phosphate + NADH + H+ (R01130, EC 1.1.1.205). Catalysed by IMP dehydrogenase: ras (131260753).
2. Xanthosine 5'-phosphate <=> GMP. ATP + Xanthosine 5'-phosphate + Ammonia <=> AMP + Diphosphate + GMP (R01230, EC 6.3.5.2). Catalysed by GMP synthase (glutamine-hydrolysing): bur (131267225). Alternatively: ATP + Xanthosine 5'-phosphate + L-Glutamine + H2O <=> AMP + Diphosphate + GMP + L-Glutamate (R01231, EC 6.3.5.2). Catalysed by GMP synthase (glutamine-hydrolysing): bur.
3. GMP <=> GDP. ATP + GMP <=> ADP + GDP (R00332, EC 2.7.4.8). Catalysed by guanylate kinase: 131258585.
4. GDP <=> GTP. Reaction R00330.

Reaction sequence 66 (genes listed for only part of it)
1. ADP <=> dADP. dADP + Thioredoxin disulfide + H2O <=> Thioredoxin + ADP (R02017, EC 1.17.4.1). Catalysed by ribonucleoside-diphosphate reductase subunit M1: RnrL; ribonucleoside-diphosphate reductase subunit M2: RnrS.
2. dADP <=> dATP. Reaction R01137.
3. New starting compound: GDP <=> dGDP. dGDP + Thioredoxin disulfide + H2O <=> GDP + Thioredoxin (R02019, EC 1.17.4.1). Catalysed by ribonucleoside-diphosphate reductase subunit M1: RnrL; ribonucleoside-diphosphate reductase subunit M2: RnrS.
4. dGDP <=> dGTP. Reaction R01857.
5. New starting compound: CDP <=> dCDP. dCDP + Thioredoxin disulfide + H2O <=> Thioredoxin + CDP (R02024, EC 1.17.4.1). Catalysed by ribonucleoside-diphosphate reductase subunit M1: RnrL; ribonucleoside-diphosphate reductase subunit M2: RnrS.
6. dCDP <=> dCTP. Reaction R02326.
7. New starting compound: UDP <=> dUDP. Reaction R02018 (RnrL, RnrS), as in step 1 of reaction sequence 29.
8. dUDP <=> dUTP. Reaction R02331.

Reaction sequence 67 (genes listed for only part of it)
1. L-Tyrosine <=> 3-(4-Hydroxyphenyl)pyruvate. L-Tyrosine + 2-Oxoglutarate <=> 3-(4-Hydroxyphenyl)pyruvate + L-Glutamate (R00734, EC 2.6.1.1, 2.6.1.5). Catalysed by tyrosine aminotransferase: Tat; aspartate aminotransferase, cytoplasmic: Got1 (131259696); aspartate aminotransferase, mitochondrial: Got2 (131267507).
2. 3-(4-Hydroxyphenyl)pyruvate <=> Homogentisate. Reaction R02521.
3. Homogentisate <=> 4-Maleylacetoacetate. Homogentisate + Oxygen <=> 4-Maleylacetoacetate (R02519, EC 1.13.11.5). Catalysed by homogentisate 1,2-dioxygenase: hgo (131266064).
4. 4-Maleylacetoacetate <=> 4-Fumarylacetoacetate (R03181, EC 5.2.1.2). Catalysed by maleylacetoacetate isomerase: 131259957.
5. 4-Fumarylacetoacetate <=> Acetoacetate + Fumarate. Acetoacetate + Fumarate <=> 4-Fumarylacetoacetate + H2O (R01364, EC 3.7.1.2). Catalysed by fumarylacetoacetase: Faa (131267609).

Reaction sequence 68 (genes listed for only part of it)
1. (Glc)3 (GlcNAc)2 (Man)9 (Asn)1 <=> (Glc)2 (GlcNAc)2 (Man)9 (Asn)1. Reaction R05979.
2. (Glc)2 (GlcNAc)2 (Man)9 (Asn)1 <=> (Glc)1 (GlcNAc)2 (Man)9 (Asn)1. H2O + G00171 <=> D-Glucose + G00010 (R05980, EC 3.2.1.207). Catalysed by mannosyl-oligosaccharide alpha-1,3-glucosidase: GCS2alpha (131269684).
3. (Glc)1 (GlcNAc)2 (Man)9 (Asn)1 <=> (GlcNAc)2 (Man)9 (Asn)1. H2O + G00010 <=> D-Glucose + G00011 (R05981, EC 3.2.1.207). Catalysed by mannosyl-oligosaccharide alpha-1,3-glucosidase: GCS2alpha.
4. (GlcNAc)2 (Man)9 (Asn)1 <=> (GlcNAc)2 (Man)8 (Asn)1. H2O + G00011 <=> D-Mannose + G10694 (R06722, EC 3.2.1.209). Catalysed by endoplasmic reticulum Man9GlcNAc2 1,2-alpha-mannosidase: alpha-Man-Ib (131260101).
5. (GlcNAc)2 (Man)8 (Asn)1 <=> (GlcNAc)2 (Man)5 (Asn)1. G10694 + 3 H2O <=> G00012 + 3 D-Mannose (R12479, EC 3.2.1.113). Catalysed by mannosyl-oligosaccharide alpha-1,2-mannosidase: alpha-Man-Ia (131269404).

Reaction sequence 69 (genes listed for only part of it)
1. Keratan sulfate <=> (Gal)2 (GlcNAc)2 (S)3. Reaction R07805.
2. (Gal)2 (GlcNAc)2 (S)3 <=> (Gal)2 (GlcNAc)2 (S)2. Reaction R07806.
3. (Gal)2 (GlcNAc)2 (S)2 <=> (Gal)1 (GlcNAc)2 (S)2. G01977 + H2O <=> G13073 + D-Galactose (R07807, EC 3.2.1.23). Catalysed by beta-galactosidase: 131259268, 131259279.
4. (Gal)1 (GlcNAc)2 (S)2 <=> (Gal)1 (GlcNAc)2 (S)1. G13073 + H2O <=> G13074 + Sulfate (R07808, EC 3.1.6.14). Catalysed by N-acetylglucosamine-6-sulfatase: 131262533.
5. (Gal)1 (GlcNAc)2 (S)1 <=> (Gal)1 (GlcNAc)1 (S)1. G13074 + H2O <=> G01391 + N-Acetyl-D-glucosamine (R07809, EC 3.2.1.52). Catalysed by hexosaminidase: Hexo1 (131266448).
Alternative to steps 4-5: (Gal)1 (GlcNAc)2 (S)2 <=> (Gal)1 (GlcNAc)1 (S)1. G13073 + H2O <=> G01391 + N-Acetyl-D-glucosamine 6-sulfate (R07810, EC 3.2.1.52). Catalysed by hexosaminidase: Hexo1.

Reaction sequence 70
1. Octanoyl-[acp] <=> [Lipoyl-carrier protein E2]-N6-octanoyl-L-lysine. Octanoyl-[acp] + Lipoyl-carrier protein E2 <=> [Lipoyl-carrier protein E2]-N6-octanoyl-L-lysine + Acyl-carrier protein (R12427, EC 2.3.1.181). Catalysed by lipoyltransferase 1: Lipt1.
2. [Lipoyl-carrier protein E2]-N6-octanoyl-L-lysine <=> Enzyme N6-(dihydrolipoyl)lysine. [Lipoyl-carrier protein E2]-N6-octanoyl-L-lysine + [Fe-S] cluster scaffold protein carrying a [4Fe-4S]2+ cluster + 2 S-Adenosyl-L-methionine + 2 Reduced [2Fe-2S] ferredoxin + 8 H+ <=> Enzyme N6-(dihydrolipoyl)lysine + [Fe-S] cluster scaffold protein + 2 Hydrogen sulfide + 4 Fe2+ + 2 L-Methionine + 2 5'-Deoxyadenosine + 2 Oxidized [2Fe-2S] ferredoxin (R12423, EC 2.8.1.8). Catalysed by lipoyl synthase: Las.
3. From the substrate of step 1: Octanoyl-[acp] <=> [Glycine cleavage system H]-N6-octanoyl-L-lysine. Reaction R12428 (Lipt2), as in step 1 of reaction sequence 41.
4. [Glycine cleavage system H]-N6-octanoyl-L-lysine <=> Dihydrolipoylprotein. Reaction R12424 (Las), as in step 2 of reaction sequence 41.

Reaction sequence 71 (genes listed for only part of it)
1. Ammonia <=> L-Glutamine. ATP + L-Glutamate + Ammonia <=> ADP + Orthophosphate + L-Glutamine (R00253, EC 6.3.1.2). Catalysed by glutamine synthetase: 131266749.
2. L-Glutamine <=> Carbamoyl phosphate. Reaction R00575 (rudimentary), as in step 1 of reaction sequence 58.
3. Carbamoyl phosphate <=> L-Citrulline. Reaction R01398.
4. L-Citrulline <=> N-(L-Arginino)succinate. ATP + L-Citrulline + L-Aspartate <=> AMP + Diphosphate + N-(L-Arginino)succinate (R01954, EC 6.3.4.5). Catalysed by argininosuccinate synthase: Ass (131259801).
5. N-(L-Arginino)succinate <=> L-Arginine. N-(L-Arginino)succinate <=> Fumarate + L-Arginine (R01086, EC 4.3.2.1). Catalysed by argininosuccinate lyase: Argl (131262292).
6. L-Arginine <=> CO2 + Ammonia. Reaction R13308.

Reaction sequence 72 (genes listed for only part of it)
1. UMP <=> UDP. ATP + UMP <=> ADP + UDP (R00158, EC 2.7.4.14). Catalysed by UMP-CMP kinase: Dak1 (131261217).
2. UDP <=> UTP. Reaction R00156.
3. UTP <=> CTP. ATP + UTP + Ammonia <=> ADP + Orthophosphate + CTP (R00571, EC 6.3.4.2). Catalysed by CTP synthase: Ctps (131266058). Alternatively: ATP + UTP + L-Glutamine + H2O <=> ADP + Orthophosphate + CTP + L-Glutamate (R00573, EC 6.3.4.2). Catalysed by CTP synthase: Ctps.
4. CTP <=> CDP. Reaction R00570.

Reaction sequence 73 (genes listed for only part of it)
1. 1-Phosphatidyl-D-myo-inositol <=> 1-Phosphatidyl-1D-myo-inositol 4-phosphate. ATP + 1-Phosphatidyl-D-myo-inositol <=> ADP + 1-Phosphatidyl-1D-myo-inositol 4-phosphate (R03361, EC 2.7.1.67). Catalysed by phosphatidylinositol 4-kinase A: Pi4KIIIalpha (131258887); phosphatidylinositol 4-kinase type 2: Pi4KIIalpha (131259711); phosphatidylinositol 4-kinase B: fwd (131267006).
2. 1-Phosphatidyl-1D-myo-inositol 4-phosphate <=> 1-Phosphatidyl-D-myo-inositol 4,5-bisphosphate. ATP + 1-Phosphatidyl-1D-myo-inositol 4-phosphate <=> ADP + 1-Phosphatidyl-D-myo-inositol 4,5-bisphosphate (R03469, EC 2.7.1.68). Catalysed by 1-phosphatidylinositol-4-phosphate 5-kinase: 131266117.
3. 1-Phosphatidyl-D-myo-inositol 4,5-bisphosphate <=> D-myo-Inositol 1,4,5-trisphosphate. 1-Phosphatidyl-D-myo-inositol 4,5-bisphosphate + H2O <=> D-myo-Inositol 1,4,5-trisphosphate + 1,2-Diacyl-sn-glycerol (R03435, EC 3.1.4.11). Catalysed by phosphatidylinositol phospholipase C, gamma-1: sl (131272271); phosphatidylinositol phospholipase C, epsilon: 131258967.
4. D-myo-Inositol 1,4,5-trisphosphate <=> 1D-myo-Inositol 1,3,4,5-tetrakisphosphate. Reaction R03433.

Reaction sequence 74 (genes listed for only part of it)
1. 1D-myo-Inositol 1,3,4,5-tetrakisphosphate <=> 1D-myo-Inositol 1,3,4-trisphosphate. 1D-myo-Inositol 1,3,4,5-tetrakisphosphate + H2O <=> 1D-myo-Inositol 1,3,4-trisphosphate + Orthophosphate (R03430, EC 3.1.3.56). Catalysed by inositol polyphosphate 5-phosphatase INPP5A: 5PtaseI (131269700); inositol polyphosphate 5-phosphatase INPP5J/K: 131260934.
2. 1D-myo-Inositol 1,3,4-trisphosphate <=> D-myo-Inositol 3,4-bisphosphate. 1D-myo-Inositol 1,3,4-trisphosphate + H2O <=> D-myo-Inositol 3,4-bisphosphate + Orthophosphate (R03427, EC 3.1.3.57). Catalysed by inositol polyphosphate 1-phosphatase: Ipp (131268702).
3. D-myo-Inositol 3,4-bisphosphate <=> 1D-myo-Inositol 3-phosphate. D-myo-Inositol 3,4-bisphosphate + H2O <=> 1D-myo-Inositol 3-phosphate + Orthophosphate (R04372, EC 3.1.3.66). Catalysed by inositol polyphosphate-4-phosphatase: 131269033.
4. 1D-myo-Inositol 3-phosphate <=> myo-Inositol. Reaction R01187.

Reaction sequence 75 (genes listed for only part of it)
1. L-Tryptophan <=> 5-Hydroxy-L-tryptophan. Tetrahydrobiopterin + L-Tryptophan + Oxygen <=> 5-Hydroxy-L-tryptophan + Dihydrobiopterin + H2O (R01814, EC 1.14.16.4). Catalysed by tryptophan 5-monooxygenase: Trhn (131264686).
2. 5-Hydroxy-L-tryptophan <=> Serotonin. 5-Hydroxy-L-tryptophan <=> Serotonin + CO2 (R02701, EC 4.1.1.28). Catalysed by aromatic-L-amino-acid/L-tryptophan decarboxylase: 131266922.
3. Serotonin <=> N-Acetylserotonin. Acetyl-CoA + Serotonin <=> CoA + N-Acetylserotonin (R02911, EC 2.3.1.87). Catalysed by arylalkylamine N-acetyltransferase: speck (131267233).
4. N-Acetylserotonin <=> Melatonin. Reaction R03130.

Reaction sequence 76 (genes listed for only part of it)
1. Dermatan sulfate <=> (GalNAc)2 (GlcA)1 (LIdoA)1 (S)3. Reaction R07820.
2. (GalNAc)2 (GlcA)1 (LIdoA)1 (S)3 <=> (GalNAc)2 (GlcA)1 (LIdoA)1 (S)2. G13041 + H2O <=> G13042 + Sulfate (R07821, EC 3.1.6.13). Catalysed by iduronate 2-sulfatase: Ids.
3. (GalNAc)2 (GlcA)1 (LIdoA)1 (S)2 <=> (GalNAc)2 (GlcA)1 (S)2. G13042 + H2O <=> G12336 + L-Iduronic acid (R07822, EC 3.2.1.76). Catalysed by L-iduronidase: 131271780.
4. (GalNAc)2 (GlcA)1 (S)2 <=> (GalNAc)2 (GlcA)1 (S)1. Reaction R07823.
5. (GalNAc)2 (GlcA)1 (S)1 <=> DWA-2. G13043 + H2O <=> DWA-2 + N-Acetylgalactosamine (R07824, EC 3.2.1.35). Catalysed by hyaluronoglucosaminidase: 131265821.

Reaction sequence 77 (genes listed for only part of it)
1. Acetyl-CoA <=> Malonyl-CoA. ATP + Acetyl-CoA + HCO3- <=> ADP + Orthophosphate + Malonyl-CoA (R00742, EC 6.4.1.2). Catalysed by acetyl-CoA carboxylase / biotin carboxylase 1: ACC (131265422).
2. Malonyl-CoA <=> Malonyl-[acyl-carrier protein]. Malonyl-CoA + Acyl-carrier protein <=> CoA + Malonyl-[acyl-carrier protein] (R01626, EC 2.3.1.39). Catalysed by [acyl-carrier-protein] S-malonyltransferase: beg (131267019).
3. From the substrate of step 1: Acetyl-CoA <=> Acetyl-[acyl-carrier protein]. Reaction R01624.
4. Acetyl-[acyl-carrier protein] + Malonyl-[acyl-carrier protein] <=> Acetoacetyl-[acp]. Reaction R04355 (131258926), as in step 1 of reaction sequence 4.

Reaction sequence 78 (genes listed for only part of it)
1. D-Glucose 1-phosphate <=> UDP-glucose. Reaction R00289 (UGP), as in step 3 of reaction sequence 38.
2. UDP-glucose <=> Amylose. UDP-glucose + Amylose <=> UDP + Amylose (R00292, EC 2.4.1.11). Catalysed by glycogen synthase: GlyS (131259808).
3. From the substrate of step 1: D-Glucose 1-phosphate <=> ADP-glucose. Reaction R00948.
4. ADP-glucose <=> Amylose. Reaction R02421.
5. Amylose <=> Starch (R02110, EC 2.4.1.18). Catalysed by 1,4-alpha-glucan branching enzyme: AGBE (131261298).

Reaction sequence 79 (genes listed for only part of it)
1. UDP-N-acetyl-alpha-D-glucosamine <=> N-Acetyl-D-mannosamine. Reaction R00414.
2. N-Acetyl-D-mannosamine <=> N-Acetyl-D-mannosamine 6-phosphate. Reaction R02705.
3. N-Acetyl-D-mannosamine 6-phosphate <=> N-Acetylneuraminate 9-phosphate. N-Acetylneuraminate 9-phosphate + Orthophosphate <=> N-Acetyl-D-mannosamine 6-phosphate + Phosphoenolpyruvate + H2O (R04435, EC 2.5.1.56, 2.5.1.57). Catalysed by sialic acid synthase: NANS (131261000).
4. N-Acetylneuraminate 9-phosphate <=> N-Acetylneuraminate. N-Acetylneuraminate 9-phosphate + H2O <=> N-Acetylneuraminate + Orthophosphate (R01805, EC 3.1.3.29). Catalysed by N-acylneuraminate-9-phosphatase: 131261207.
5. N-Acetylneuraminate <=> CMP-N-acetylneuraminate. CTP + N-Acetylneuraminate <=> Diphosphate + CMP-N-acetylneuraminate (R01117, EC 2.7.7.43). Catalysed by N-acylneuraminate/3-deoxy-D-glycero-D-galacto-nononate cytidylyltransferase: Csas (131258662).
6. CMP-N-acetylneuraminate <=> CMP-N-glycoloylneuraminate. Reaction R01115.

Reaction sequence 80 (genes listed for only part of it)
1. Pregnenolone <=> 17alpha-Hydroxypregnenolone. Reaction R03783.
2. 17alpha-Hydroxypregnenolone <=> Dehydroepiandrosterone. Reaction R08517.
3. Dehydroepiandrosterone <=> Androstenedione. Dehydroepiandrosterone + NAD+ <=> Androstenedione + NADH + H+ (R01837, EC 1.1.1.145, 5.3.3.1). Catalysed by 3beta-hydroxy-Delta5-steroid dehydrogenase / steroid Delta-isomerase: 131264985.
4. Androstenedione <=> Testosterone. Testosterone + NAD+ <=> Androstenedione + NADH + H+ (R01836, EC 1.1.1.239). Catalysed by 17beta-estradiol 17-dehydrogenase / 3alpha(17beta)-hydroxysteroid dehydrogenase (NAD+) / 3-oxoacyl-[acyl-carrier protein] reductase alpha subunit: 131261914.
5. Testosterone <=> Dihydrotestosterone. Dihydrotestosterone + NADP+ <=> Testosterone + NADPH + H+ (R02497, EC 1.3.1.22). Catalysed by 3-oxo-5-alpha-steroid 4-dehydrogenase 3 / polyprenol reductase: 131263258.

Reaction sequence 81 (genes listed for only part of it)
1. L-Tyrosine <=> 3,4-Dihydroxy-L-phenylalanine. Tetrahydrobiopterin + L-Tyrosine + Oxygen <=> 3,4-Dihydroxy-L-phenylalanine + Dihydrobiopterin + H2O (R01815, EC 1.14.16.2). Catalysed by tyrosine 3-monooxygenase: ple (131263927).
2. 3,4-Dihydroxy-L-phenylalanine <=> Dopamine. 3,4-Dihydroxy-L-phenylalanine <=> Dopamine + CO2 (R02080, EC 4.1.1.28). Catalysed by aromatic-L-amino-acid/L-tryptophan decarboxylase: 131266922.
3. Dopamine <=> L-Noradrenaline. Reaction R02535.
4. L-Noradrenaline <=> L-Adrenaline. Reaction R02533.

Reaction sequence 82 (genes listed for only part of it)
1. Phosphatidate <=> CDP-diacylglycerol. CTP + Phosphatidate <=> Diphosphate + CDP-diacylglycerol (R01799, EC 2.7.7.41). Catalysed by phosphatidate cytidylyltransferase: Cds (131262303).
2. CDP-diacylglycerol <=> Phosphatidylserine. Reaction R01800.
3. Phosphatidylserine <=> Phosphatidylethanolamine. Phosphatidylserine <=> Phosphatidylethanolamine + CO2 (R02055, EC 4.1.1.65). Catalysed by phosphatidylserine decarboxylase: Pisd (131271599).

Further reactions
(25R)-3alpha,7alpha,12alpha-Trihydroxy-5beta-cholestan-26-oyl-CoA <=> (25S)-3alpha,7alpha,12alpha-Trihydroxy-5beta-cholestan-26-oyl-CoA (R08734, EC 5.1.99.4). Catalysed by alpha-methylacyl-CoA racemase: Amacr (131266267).
(25R)-3alpha,7alpha-Dihydroxy-5beta-cholestanoyl-CoA <=> (25S)-3alpha,7alpha-Dihydroxy-5beta-cholestanoyl-CoA (R08739, EC 5.1.99.4). Catalysed by alpha-methylacyl-CoA racemase: Amacr.
4,4-Dimethyl-5alpha-cholesta-8,14,24-trien-3beta-ol <=> 14-Demethyllanosterol. 14-Demethyllanosterol + NADP+ <=> 4,4-Dimethyl-5alpha-cholesta-8,14,24-trien-3beta-ol + NADPH + H+ (R05639, EC 1.3.1.70). Catalysed by Delta14-sterol reductase (lamin-B receptor): LBR (131271654).
OPC8-CoA <=> trans-2-Enoyl-OPC8-CoA. OPC8-CoA + FAD <=> trans-2-Enoyl-OPC8-CoA + FADH2 (R07888, EC 1.3.3.6). Catalysed by acyl-CoA oxidase: 131258417.
OPC6-CoA <=> trans-2-Enoyl-OPC6-CoA. OPC6-CoA + FAD <=> trans-2-Enoyl-OPC6-CoA + FADH2 (R07892, EC 1.3.3.6). Catalysed by acyl-CoA oxidase: 131258417.
OPC4-CoA <=> trans-2-Enoyl-OPC4-CoA. OPC4-CoA + FAD <=> trans-2-Enoyl-OPC4-CoA + FADH2 (R07896, EC 1.3.3.6). Catalysed by acyl-CoA oxidase: 131258417.
4-Coumarate <=> p-Coumaroyl-CoA. ATP + 4-Coumarate + CoA <=> AMP + Diphosphate + p-Coumaroyl-CoA (R01616, EC 6.2.1.12). Catalysed by 4-coumarate--CoA ligase: 131258779, 131271343.
Pyruvate <=> Oxaloacetate. ATP + Pyruvate + HCO3- <=> ADP + Orthophosphate + Oxaloacetate (R00344, EC 6.4.1.1). Catalysed by pyruvate carboxylase: PCB (131262510).
Citrate <=> Acetyl-CoA. ATP + Citrate + CoA <=> ADP + Orthophosphate + Acetyl-CoA + Oxaloacetate (R00352, EC 2.3.3.8). Catalysed by ATP citrate (pro-S)-lyase: ATPCL (131267224).
Oxaloacetate + Acetyl-CoA <=> Citrate. Citrate + CoA <=> Acetyl-CoA + H2O + Oxaloacetate (R00351, EC 2.3.3.1). Catalysed by citrate synthase: kdn (131272543).
D-Erythrose 4-phosphate + Glycerone phosphate <=> Sedoheptulose 1,7-bisphosphate. Sedoheptulose 1,7-bisphosphate <=> Glycerone phosphate + D-Erythrose 4-phosphate (R01829, EC 4.1.2.13). Catalysed by fructose-bisphosphate aldolase, class I: Ald1.
3-Methyl-2-oxobutanoic acid <=> L-Valine. L-Valine + 2-Oxoglutarate <=> 3-Methyl-2-oxobutanoic acid + L-Glutamate (R01214, EC 2.6.1.42). Catalysed by branched-chain amino acid aminotransferase: Bcat.
(S)-3-Methyl-2-oxopentanoic acid <=> L-Isoleucine. L-Isoleucine + 2-Oxoglutarate <=> (S)-3-Methyl-2-oxopentanoic acid + L-Glutamate (R02199, EC 2.6.1.42). Catalysed by branched-chain amino acid aminotransferase: Bcat.
Dolichyl phosphate D-mannose + [Protein]-L-serine <=> (Man)1 (Ser/Thr)1. Dolichyl phosphate D-mannose + [Protein]-L-serine <=> Dolichyl phosphate + G13027 (R07620, EC 2.4.1.109). Catalysed by dolichyl-phosphate-mannose-protein mannosyltransferase: rt (131258791).
(GalNAc)1 (GlcNAc)1 (Man)1 (Rib-ol)1 (P)2 (Ser/Thr)1 <=> (GalNAc)1 (GlcNAc)1 (Man)1 (Rib-ol)2 (P)3 (Ser/Thr)1. G13093 + CDP-ribitol <=> G13094 + CMP (R12295, EC 2.7.8.-). Catalysed by fukutin-related protein: 131265658.
(GalNAc)1 (GlcNAc)1 (Man)1 (Rib-ol)2 (Xyl)1 (P)3 (Ser/Thr)1 <=> (GalNAc)1 (GlcA)1 (GlcNAc)1 (Man)1 (Rib-ol)2 (Xyl)1 (P)3 (Ser/Thr)1. G13095 + UDP-D-glucuronate <=> G13096 + UDP (R12296, EC 2.4.1.-). Catalysed by beta-1,4-glucuronyltransferase 1: 131258855.
D-Glycerate <=> 2-Phospho-D-glycerate. D-Glycerate + ATP <=> 2-Phospho-D-glycerate + ADP (R08572, EC 2.7.1.165). Catalysed by glycerate 2-kinase: 131263001.
L-Glutamate <=> L-Glutamyl-tRNA(Glu). tRNA(Glu) + L-Glutamate + ATP <=> L-Glutamyl-tRNA(Glu) + Diphosphate + AMP (R05578, EC 6.1.1.17). Catalysed by glutamyl-tRNA synthetase: GluRS-m (131258874); bifunctional glutamyl/prolyl-tRNA synthetase: 131258986.
Malonyl-[acp] methyl ester <=> 3-Ketoglutaryl-[acp] methyl ester. Malonyl-[acp] methyl ester + Malonyl-[acyl-carrier protein] <=> 3-Ketoglutaryl-[acp] methyl ester + CO2 + Acyl-carrier protein (R10115, EC 2.3.1.179). Catalysed by 3-oxoacyl-[acyl-carrier-protein] synthase II: 131258926.

The pathway described above: Metabolic pathways - Anopheles coustani
KEGG pathway acos01100
